Reactions with no subsystem in Levilactobacillus brevis (part 1 of 2)
Subsystem of Lactobacillus brevis strain Q (Tjmoutinho/Lactobacillus), a genome-scale metabolic model of Levilactobacillus brevis. It holds 298 reactions and 223 genes.

- H2O + N-Acyl-L-aspartate <-> L-Aspartate + Carboxylic acid in the cytosol. N-Acyl-L-aspartate amidohydrolase (EC 3.5.1.15), encoded by 1580_._134_._peg_._2942.
- H2O + gly-asp-L <-> Glycine + L-Aspartate in the cytosol. aminopeptidase (EC 3.4.13.18), encoded by (1580_._134_._peg_._2803 or 1580_._134_._peg_._31) or 1580_._134_._peg_._222.
- H2O + Gly-Phe <-> Glycine + L-Phenylalanine in the cytosol. Gly-Phe aminopeptidase (EC 3.4.11.2), encoded by (1580_._134_._peg_._2803 or 1580_._134_._peg_._31) or 1580_._134_._peg_._222.
- H2O + L-alanylglycine <-> Glycine + L-Alanine in the cytosol. aminopeptidase (EC 3.4.13.18), encoded by (1580_._134_._peg_._2803 or 1580_._134_._peg_._31) or 1580_._134_._peg_._222.
- H2O + Gly-Tyr <-> Glycine + L-Tyrosine in the cytosol. Gly-Try aminopeptidase (EC 3.4.11.2), encoded by (1580_._134_._peg_._2803 or 1580_._134_._peg_._31) or 1580_._134_._peg_._222.
- H2O + Gly-Gln <-> Glycine + L-Glutamine in the cytosol. aminopeptidase (EC 3.4.13.18), encoded by (1580_._134_._peg_._2803 or 1580_._134_._peg_._31) or 1580_._134_._peg_._222.
- H2O + Gly-Cys <-> Glycine + L-Cysteine in the cytosol. Gly-Cys aminopeptidase (EC 3.4.11.2), encoded by (1580_._134_._peg_._2803 or 1580_._134_._peg_._31) or 1580_._134_._peg_._222.
- H2O + gly-glu-L <-> L-Glutamate + Glycine in the cytosol. methionyl aminopeptidase, encoded by (1580_._134_._peg_._2803 or 1580_._134_._peg_._31) or 1580_._134_._peg_._222.
- ATP + L-Glutamate + 10-Formyltetrahydrofolate -> ADP + Phosphate + H+ + 10-Formyl-THF-L-glutamate in the cytosol. 10-Formyltetrahydrofolate:L-glutamate ligase (ADP-forming) (EC 6.3.2.12, 6.3.2.17), encoded by 1580_._134_._peg_._704 and 1580_._134_._peg_._704.
- H2O + ala-L-glu-L <-> L-Glutamate + L-Alanine in the cytosol. methionyl aminopeptidase, encoded by (1580_._134_._peg_._2803 or 1580_._134_._peg_._31) or 1580_._134_._peg_._222.
- 2-Oxoglutarate + 4-Hydroxy-L-glutamate <-> L-Glutamate + 4-Hydroxy-2-oxoglutarate in the cytosol. 4-Hydroxy-L-glutamate:2-oxoglutarate aminotransferase (EC 2.6.1.23), encoded by 1580_._134_._peg_._2310 or 1580_._134_._peg_._2511 or 1580_._134_._peg_._471.
- ATP + L-Glutamate + H+ <-> ADP + L-Glutamyl 1-phosphate in the cytosol. ATP:L-glutamate 1-phosphotransferase (EC 2.7.2.13), encoded by 1580_._134_._peg_._2530.
- 41.2914 ATP + 0.00793966 NAD + 0.00793966 NADP + 0.00793966 CoA + 0.00793966 FAD + 0.00793966 Pyridoxal phosphate + 0.00793966 S-Adenosyl-L-methionine + 0.261005 L-Glutamate + 0.00793966 Heme + 0.00793966 Mn2+ + 0.409331 Glycine + 0.00793966 Zn2+ + 0.267561 L-Alanine + 0.0424026 GTP + 0.323695 L-Lysine + 0.148326 L-Aspartate + 0.00793966 GSH + 0.00793966 Sulfate + 0.193398 L-Arginine + 0.0261242 CTP + 0.261005 L-Glutamine + 0.216753 L-Serine + 0.00793966 TPP + 0.00793966 Cu2+ + 0.113498 L-Methionine + 0.0282247 UTP + 0.00793966 Ca2+ + 0.0544956 L-Tryptophan + 0.176189 L-Phenylalanine + 41.257 H+ + 0.11104 L-Tyrosine + 0.056954 L-Cysteine + 0.00793966 Tetrahydrofolate + 0.00793966 Cl- + 0.34746 L-Leucine + 0.0146682 dATP + 0.00793966 Putrescine + 0.0819482 L-Histidine + 0.161028 L-Proline + 0.148326 L-Asparagine + 0.00793966 Co2+ + 0.307716 L-Valine + 0.186842 L-Threonine + 0.00793966 Calomide + 0.00793966 10-Formyltetrahydrofolate + 0.00793966 K+ + 0.00793966 Riboflavin + 0.0122065 dGTP + 0.00793966 Mg + 0.00793966 Spermidine + 0.270429 L-Isoleucine + 0.00793966 5-Methyltetrahydrofolate + 0.0122065 dCTP + 0.0146682 TTP + 0.00793966 Siroheme + 0.00180606 Bactoprenyl diphosphate + 0.00793966 Fe2+ + 0.00793966 fe3 + 0.00180606 tcam + 0.00793966 ACP + 0.00793966 2-Demethylmenaquinone 8 + 0.00793966 Menaquinone 8 + 0.00858713 phosphatidylethanolamine dioctadecanoyl + 0.00858713 Phosphatidylglycerol dioctadecanoyl + 0.00793966 Ubiquinone-8 + 0.00180606 Peptidoglycan polymer (n subunits) + 0.00180606 glycerol teichoic acid (n=45), linked, unsubstituted + 0.00180606 glycerol teichoic acid (n=45), linked, D-ala substituted + 0.00180606 glycerol teichoic acid (n=45), linked, glucose substituted + 0.00858713 Diisoheptadecanoylphosphatidylethanolamine + 0.00858713 Dianteisoheptadecanoylphosphatidylethanolamine + 0.00858713 Diisoheptadecanoylphosphatidylglycerol + 0.00858713 Dianteisoheptadecanoylphosphatidylglycerol + 0.00180606 Stearoyllipoteichoic acid (n=24), linked, unsubstituted + 0.00180606 Isoheptadecanoyllipoteichoic acid (n=24), linked, unsubstituted + 0.00180606 Anteisoheptadecanoyllipoteichoic acid (n=24), linked, unsubstituted + 0.00180606 Stearoyllipoteichoic acid (n=24), linked, glucose substituted + 0.00180606 Isoheptadecanoyllipoteichoic acid (n=24), linked, glucose substituted + 0.00180606 Anteisoheptadecanoyllipoteichoic acid (n=24), linked, glucose substituted + 0.00180606 Stearoyllipoteichoic acid (n=24), linked, N-acetyl-D-glucosamine + 0.00180606 Isoheptadecanoyllipoteichoic acid (n=24), linked, N-acetyl-D-glucosamine + 0.00180606 Anteisoheptadecanoyllipoteichoic acid (n=24), linked, N-acetyl-D-glucosamine + 0.00180606 Stearoyllipoteichoic acid (n=24), linked, D-alanine substituted + 0.00180606 Isoheptadecanoyllipoteichoic acid (n=24), linked, D-alanine substituted + 0.00180606 Anteisoheptadecanoyllipoteichoic acid (n=24), linked, D-alanine substituted + 0.00858713 Stearoylcardiolipin (B. subtilis) + 0.00858713 Isoheptadecanoylcardiolipin (B. subtilis) + 0.00858713 Anteisoheptadecanoylcardiolipin (B. subtilis) + Protein biosynthesis + DNA replication + RNA transcription -> 45.354 H2O + 41.257 ADP + 41.2491 Phosphate + 0.184896 PPi + 0.00793966 Dimethylbenzimidazole + 0.00793966 Cobinamide + Biomass + 0.00793966 apo-ACP + 0.00722423 Peptidoglycan polymer (n-1 subunits) in the cytosol. GramPositiveBiomass auto biomass, no gene assigned.
- Prenol-45n teichoic acid-glucose substituted + Peptidoglycan polymer (n-1 subunits) <-> H+ + Undecaprenylphosphate + glycerol teichoic acid (n=45), linked, glucose substituted in the cytosol. Teichoic acid (glucose substituted) export (EC 3.6.3.40), encoded by 1580_._134_._peg_._451 and 1580_._134_._peg_._592.
- Prenol-45n teichoic acid + Peptidoglycan polymer (n-1 subunits) <-> H+ + Undecaprenylphosphate + glycerol teichoic acid (n=45), linked, unsubstituted in the cytosol. Teichoic acid (unsubstituted) export (EC 3.6.3.40), encoded by 1580_._134_._peg_._451 and 1580_._134_._peg_._592.
- Prenol-45n teichoic acid-alanine substituted + Peptidoglycan polymer (n-1 subunits) <-> H+ + Undecaprenylphosphate + glycerol teichoic acid (n=45), linked, D-ala substituted in the cytosol. Teichoic acid (D-alanine substituted) export (EC 3.6.3.40), encoded by 1580_._134_._peg_._451 and 1580_._134_._peg_._592.
- Undecaprenyl-diphospho-N-acetylmuramoyl--N-acetylglucosamine-L-ala-D-glu-meso-2-6-diaminopimeloyl-D-ala-D-ala + Peptidoglycan polymer (n-1 subunits) <-> Bactoprenyl diphosphate + Peptidoglycan polymer (n subunits) in the cytosol. Peptidoglycan subunit synthesis, encoded by 1580_._134_._peg_._2758 or 1580_._134_._peg_._475.
- H2O + ala-L-Thr-L <-> L-Alanine + L-Threonine in the cytosol. methionyl aminopeptidase, encoded by (1580_._134_._peg_._2803 or 1580_._134_._peg_._31) or 1580_._134_._peg_._222.
- H2O + Ala-Gln <-> L-Alanine + L-Glutamine in the cytosol. aminopeptidase (EC 3.4.13.18), encoded by (1580_._134_._peg_._2803 or 1580_._134_._peg_._31) or 1580_._134_._peg_._222.
- H2O + ala-L-asp-L <-> L-Alanine + L-Aspartate in the cytosol. aminopeptidase (EC 3.4.13.18), encoded by (1580_._134_._peg_._2803 or 1580_._134_._peg_._31) or 1580_._134_._peg_._222.
- H2O + Ala-His <-> L-Alanine + L-Histidine in the cytosol. aminopeptidase (EC 3.4.13.18), encoded by (1580_._134_._peg_._2803 or 1580_._134_._peg_._31) or 1580_._134_._peg_._222.
- H2O + H+ + met-L-ala-L <-> L-Alanine + L-Methionine in the cytosol. methionyl aminopeptidase, encoded by (1580_._134_._peg_._2803 or 1580_._134_._peg_._31) or 1580_._134_._peg_._222.
- H2O + Gly-Met <-> Glycine + L-Methionine in the cytosol. aminopeptidase (EC 3.4.13.18), encoded by (1580_._134_._peg_._2803 or 1580_._134_._peg_._31) or 1580_._134_._peg_._222.
- H2O + Gly-Leu <-> Glycine + L-Leucine in the cytosol. Gly-Leu aminopeptidase (EC 3.4.11.2), encoded by (1580_._134_._peg_._2803 or 1580_._134_._peg_._31) or 1580_._134_._peg_._222.
- H2O + Glycodeoxycholate <-> Glycine + Deoxycholate in the cytosol. Glycodeoxycholate amidohydrolase (EC 3.5.1.24), encoded by 1580_._134_._peg_._1164 or 1580_._134_._peg_._1269 or 1580_._134_._peg_._458 or 1580_._134_._peg_._63.
- H2O + gly-asn-L <-> Glycine + L-Asparagine in the cytosol. methionyl aminopeptidase, encoded by (1580_._134_._peg_._2803 or 1580_._134_._peg_._31) or 1580_._134_._peg_._222.
- H2O + Taurodeoxycholate <-> Taurine + Deoxycholate in the cytosol. Taurodeoxycholate amidohydrolase (EC 3.5.1.24), encoded by 1580_._134_._peg_._1164 or 1580_._134_._peg_._1269 or 1580_._134_._peg_._458 or 1580_._134_._peg_._63.
- ATP + L-Tyrosine + L-Cysteine + 1-deoxy-D-xylulose5-phosphate -> H2O + CO2 + PPi + AMP + L-Alanine + 2 H+ + 4-Methyl-5--2-phosphoethyl-thiazole + 4-Hydroxy-benzylalcohol in the cytosol. thiazole phosphate synthesis, encoded by 1580_._134_._peg_._1963.
- H2O + O-Acylcarnitine <-> Carboxylic acid + H+ + Carnitine in the cytosol. O-Acylcarnitine acylhydrolase (EC 3.1.1.28), encoded by 1580_._134_._peg_._564.
- H2O + Acyl-CoA <-> CoA + Carboxylic acid + 2 H+ in the cytosol. Acyl-CoA hydrolase (EC 3.1.2.18, 3.1.2.19, 3.1.2.20), encoded by 1580_._134_._peg_._314.
- H2O + Amide <-> NH3 + Carboxylic acid in the cytosol. rxn07056 (EC 3.5.1.1, 3.5.1.12, 3.5.1.19), encoded by 1580_._134_._peg_._1449 or 1580_._134_._peg_._1750 or 1580_._134_._peg_._760.
- 24 CDPglycerol + Diglucosyl-1,2 diisohexadecanoylglycerol <-> 24 CMP + 24 H+ + Isohexadecanoyllipoteichoic acid (n=24), linked, unsubstituted in the cytosol. isohexadecanoyl-lipoteichoic acid synthesis (n=24), linked, unsubstituted (EC 2.7.8.12), encoded by 1580_._134_._peg_._1619 or 1580_._134_._peg_._450.
- 24 ATP + 24 D-Alanine + Isohexadecanoyllipoteichoic acid (n=24), linked, unsubstituted -> 24 PPi + 24 AMP + 48 H+ + Isohexadecanoyllipoteichoic acid (n=24), linked, D-alanine substituted in the cytosol. isohexadecanoyl-lipoteichoic acid synthesis (n=24), unlinked, D-alanine substituted, encoded by 1580_._134_._peg_._2318.
- 24 UDP-glucose + Isohexadecanoyllipoteichoic acid (n=24), linked, unsubstituted <-> 24 UDP + Isohexadecanoyllipoteichoic acid (n=24), linked, glucose substituted in the cytosol. isohexadecanoyl-lipoteichoic acid synthesis (n=24), linked, glucose substituted (EC 2.4.1.52), encoded by 1580_._134_._peg_._1931 or 1580_._134_._peg_._1932 or 1580_._134_._peg_._1934 or 1580_._134_._peg_._1935.
- NAD + (S,S)-2,3-Butanediol <-> NADH + H+ + (S)-Acetoin in the cytosol. (S,S)-Butane-2,3-diol:NAD+ oxidoreductase, encoded by 1580_._134_._peg_._1751 or 1580_._134_._peg_._2811.
- CoA + Myristoyl-ACP <-> Myristoyl-CoA + ACP in the cytosol. [Acyl-carrier-protein] acetyltransferase, encoded by 1580_._134_._peg_._1569.
- CoA + H+ + Octodecanoyl-ACP <-> strcoa + ACP in the cytosol. stearyl-ACP:[acyl-carrier-protein] transferase (EC 2.3.1.3), encoded by 1580_._134_._peg_._1569.
- CoA + 2 H+ + 13-methyl-tetra-decanoyl-ACP <-> fa3coa + ACP in the cytosol. 13-methyl-tetra-decanoyl-ACP:[acyl-carrier-protein] transferase (EC 2.3.1.0), encoded by 1580_._134_._peg_._1569.
- 2-Methylbutyryl-CoA + ACP <-> CoA + H+ + 2-methylbutyryl-ACP in the cytosol. 2-methylbutanoyl-CoA:[acyl-carrier-protein] transferase (EC 2.3.1.0), encoded by 1580_._134_._peg_._1569.
- Malonyl-acyl-carrierprotein- + 2-methylbutyryl-ACP -> CO2 + ACP + 4-methyl-3-oxo-hexanoyl-ACP in the cytosol. 4-methyl-3-oxo-hexanoyl-ACP:malonyl-[acyl-carrier-protein] C-acyltransferase (decarboxylating) (EC 2.3.1.0), encoded by 1580_._134_._peg_._1567 and 1580_._134_._peg_._1571.
- Isobutyryl-CoA + ACP <-> CoA + H+ + isobutyryl-ACP in the cytosol. 2-methylpropionyl-CoA:[acyl-carrier-protein] transferase (EC 2.3.1.0), encoded by 1580_._134_._peg_._1569.
- Malonyl-acyl-carrierprotein- + isobutyryl-ACP -> CO2 + ACP + 4-methyl-3-oxo-pentanoyl-ACP in the cytosol. 2-methylpropionyl-ACP:malonyl-[acyl-carrier-protein] C-acyltransferase (decarboxylating) (EC 2.3.1.0), encoded by 1580_._134_._peg_._1567 and 1580_._134_._peg_._1571.
- CoA + 2 H+ + 14-methyl-hexa-decanoyl-ACP <-> fa12coa + ACP in the cytosol. 14-methyl-hexa-decanoyl-ACP:[acyl-carrier-protein] transferase (EC 2.3.1.0), encoded by 1580_._134_._peg_._1569.
- Glycerol-3-phosphate + fa12coa -> CoA + 1-anteisoheptadecanoyl-sn-glycerol 3-phosphate in the cytosol. anteisoheptadecanoyl-glycerol-3-phosphate O-acyltransferase (EC 2.3.1.15), no gene assigned.
- fa12coa + 1-anteisoheptadecanoyl-sn-glycerol 3-phosphate -> CoA + H+ + 1,2-dianteisoheptadecanoyl-sn-glycerol 3-phosphate in the cytosol. anteisoheptadecanoyl-1-acylglycerol-3-phosphate O-acyltransferase (EC 2.3.1.51), no gene assigned.
- ATP + 1,2-Dianteisoheptadecanoyl-sn-glycerol <-> ADP + 1,2-dianteisoheptadecanoyl-sn-glycerol 3-phosphate in the cytosol. anteisoheptadecanoyl-Diacylglycerol kinase (EC 2.7.1.107), encoded by 1580_._134_._peg_._441.
- CTP + 1,2-dianteisoheptadecanoyl-sn-glycerol 3-phosphate <-> PPi + H+ + CDP-1,2-dianteisoheptadecanoylglycerol in the cytosol. anteisoheptadecanoyl-phosphatidate cytidylyltransferase (EC 2.7.7.41), encoded by 1580_._134_._peg_._2261.
- Glycerol-3-phosphate + CDP-1,2-dianteisoheptadecanoylglycerol <-> CMP + Dianteisoheptadecanoylphosphatidylglycerophosphate in the cytosol. anteisoheptadecanoyl-CDPdiacylglycerol:sn-glycerol-3-phosphate 3-phosphatidyltransferase (EC 2.7.8.5), encoded by 1580_._134_._peg_._691.
- H2O + Dianteisoheptadecanoylphosphatidylglycerophosphate -> Phosphate + H+ + Dianteisoheptadecanoylphosphatidylglycerol in the cytosol. anteisoheptadecanoyl-Phosphatidylglycerophosphate phosphohydrolase (EC 3.1.3.27), no gene assigned.
- 2 Dianteisoheptadecanoylphosphatidylglycerol -> Glycerol + Anteisoheptadecanoylcardiolipin (B. subtilis) in the cytosol. anteisoheptadecanoyl-cardiolipin synthase, no gene assigned.
- H2O + Glycerophosphoglycerol <-> H+ + Glycerol-3-phosphate + Glycerol in the cytosol. Glycerophosphodiester phosphodiesterase (Glycerophosphoglycerol) (EC 3.1.4.46), encoded by 1580_._134_._peg_._1661 or 1580_._134_._peg_._2482 or 1580_._134_._peg_._2844.
- Glycerol-3-phosphate + CDP-1,2-diisopentadecanoylglycerol <-> CMP + Diisopentadecanoylphosphatidylglycerophosphate in the cytosol. isopentadecanoyl-CDPdiacylglycerol:sn-glycerol-3-phosphate 3-phosphatidyltransferase (EC 2.7.8.5), encoded by 1580_._134_._peg_._691.
- Glycerol-3-phosphate + CDP-1,2-dianteisopentadecanoylglycerol <-> CMP + Dianteisopentadecanoylphosphatidylglycerophosphate in the cytosol. anteisopentadecanoyl-CDPdiacylglycerol:sn-glycerol-3-phosphate 3-phosphatidyltransferase (EC 2.7.8.5), encoded by 1580_._134_._peg_._691.
- Glycerol-3-phosphate + CDP-1,2-dihexadecanoylglycerol <-> CMP + Phosphatidylglycerophosphate dihexadecanoyl in the cytosol. Phosphatidylglycerol synthase (n-C16:0) (EC 2.7.8.5), encoded by 1580_._134_._peg_._691.
- Glycerol-3-phosphate + CDP-1,2-dioctadec-11-enoylglycerol <-> CMP + Phosphatidylglycerophosphate dioctadec-11-enoyl in the cytosol. Phosphatidylglycerol synthase (n-C18:1) (EC 2.7.8.5), encoded by 1580_._134_._peg_._691.
- Glycerol-3-phosphate + CDP-1,2-diisohexadecanoylglycerol <-> CMP + Diisohexadecanoylphosphatidylglycerophosphate in the cytosol. isohexadecanoyl-CDPdiacylglycerol:sn-glycerol-3-phosphate 3-phosphatidyltransferase (EC 2.7.8.5), encoded by 1580_._134_._peg_._691.
- Glycerol-3-phosphate + CDP-1,2-dioctadecanoylglycerol <-> CMP + Phosphatidylglycerophosphate dioctadecanoyl in the cytosol. Phosphatidylglycerol synthase (n-C18:0) (EC 2.7.8.5), encoded by 1580_._134_._peg_._691.
- Glycerol-3-phosphate + CDP-1,2-ditetradec-7-enoylglycerol <-> CMP + Phosphatidylglycerophosphate ditetradec-7-enoyl in the cytosol. Phosphatidylglycerol synthase (n-C14:1) (EC 2.7.8.5), encoded by 1580_._134_._peg_._691.
- Glycerol-3-phosphate + CDP-1,2-ditetradecanoylglycerol <-> CMP + Phosphatidylglycerophosphate ditetradecanoyl in the cytosol. Phosphatidylglycerol synthase (n-C14:0) (EC 2.7.8.5), encoded by 1580_._134_._peg_._691.
- Glycerol-3-phosphate + CDP-1,2-diisoheptadecanoylglycerol <-> CMP + Diisoheptadecanoylphosphatidylglycerophosphate in the cytosol. isoheptadecanoyl-CDPdiacylglycerol:sn-glycerol-3-phosphate 3-phosphatidyltransferase (EC 2.7.8.5), encoded by 1580_._134_._peg_._691.
- H2O + Diisoheptadecanoylphosphatidylglycerophosphate -> Phosphate + H+ + Diisoheptadecanoylphosphatidylglycerol in the cytosol. isoheptadecanoyl-Phosphatidylglycerophosphate phosphohydrolase (EC 3.1.3.27), no gene assigned.
- 2 Diisoheptadecanoylphosphatidylglycerol -> Glycerol + Isoheptadecanoylcardiolipin (B. subtilis) in the cytosol. isoheptadecanoyl-cardiolipin synthase, no gene assigned.
- Glycerol-3-phosphate + CDP-1,2-diisotetradecanoylglycerol <-> CMP + Diisotetradecanoylphosphatidylglycerophosphate in the cytosol. isotetradecanoyl-CDPdiacylglycerol:sn-glycerol-3-phosphate 3-phosphatidyltransferase (EC 2.7.8.5), encoded by 1580_._134_._peg_._691.
- Glycerol-3-phosphate + CDP-1,2-didodecanoylglycerol <-> CMP + Phosphatidylglycerophosphate didodecanoyl in the cytosol. Phosphatidylglycerol synthase (n-C12:0) (EC 2.7.8.5), encoded by 1580_._134_._peg_._691.
- Glycerol-3-phosphate + CDP-1,2-dihexadec-9-enoylglycerol <-> CMP + Phosphatidylglycerophosphate dihexadec-9-enoyl in the cytosol. Phosphatidylglycerol synthase (n-C16:1) (EC 2.7.8.5), encoded by 1580_._134_._peg_._691.
- 2 H+ + Glycerol-3-phosphate + ocdca -> H2O + 2-octadecanoyl-sn-glycerol 3-phosphate in the cytosol. Lysophospholipase L2 (2-acylglycerophosphotidate, n-C18:0) (EC 3.1.1.5), no gene assigned.
- H+ + ocdca + 2-octadecanoyl-sn-glycerol 3-phosphate -> H2O + 1,2-dioctadecanoyl-sn-glycerol 3-phosphate in the cytosol. Phospholipase A1 (phosphatidate, n-C18:0) (periplasm) (EC 3.1.1.32), no gene assigned.
- CTP + 1,2-dioctadecanoyl-sn-glycerol 3-phosphate <-> PPi + H+ + CDP-1,2-dioctadecanoylglycerol in the cytosol. CDP-diacylglycerol synthetase (n-C18:0) (EC 2.7.7.41), encoded by 1580_._134_._peg_._2261.
- ATP + 1,2-Diacyl-sn-glycerol dioctadecanoyl <-> ADP + 1,2-dioctadecanoyl-sn-glycerol 3-phosphate in the cytosol. diacylglycerol kinase (n-C18:0) (EC 2.7.1.107), encoded by 1580_._134_._peg_._441.
- Glycerol-3-phosphate + fa11coa -> CoA + 1-isoheptadecanoyl-sn-glycerol 3-phosphate in the cytosol. isoheptadecanoyl-glycerol-3-phosphate O-acyltransferase (EC 2.3.1.15), no gene assigned.
- fa11coa + 1-isoheptadecanoyl-sn-glycerol 3-phosphate -> CoA + H+ + 1,2-diisoheptadecanoyl-sn-glycerol 3-phosphate in the cytosol. isoheptadecanoyl-1-acylglycerol-3-phosphate O-acyltransferase (EC 2.3.1.51), no gene assigned.
- ATP + 1,2-Diisoheptadecanoyl-sn-glycerol <-> ADP + 1,2-diisoheptadecanoyl-sn-glycerol 3-phosphate in the cytosol. isoheptadecanoyl-Diacylglycerol kinase (EC 2.7.1.107), encoded by 1580_._134_._peg_._441.
- CTP + 1,2-diisoheptadecanoyl-sn-glycerol 3-phosphate <-> PPi + H+ + CDP-1,2-diisoheptadecanoylglycerol in the cytosol. isoheptadecanoyl-phosphatidate cytidylyltransferase (EC 2.7.7.41), encoded by 1580_._134_._peg_._2261.
- L-Serine + CDP-1,2-diisoheptadecanoylglycerol -> CMP + 2 H+ + Diisoheptadecanoylphosphatidylserine in the cytosol. isoheptadecanoyl-CDPdiacylglycerol-serine O-phosphatidyltransferase (EC 2.7.8.8), no gene assigned.
- 2 H+ + Diisoheptadecanoylphosphatidylserine -> CO2 + Diisoheptadecanoylphosphatidylethanolamine in the cytosol. isoheptadecanoyl-phosphatidylserine decarboxylase (EC 4.1.1.65), no gene assigned.
- L-Serine + CDP-1,2-dianteisoheptadecanoylglycerol -> CMP + 2 H+ + Dianteisoheptadecanoylphosphatidylserine in the cytosol. anteisoheptadecanoyl-CDPdiacylglycerol-serine O-phosphatidyltransferase (EC 2.7.8.8), no gene assigned.
- 2 H+ + Dianteisoheptadecanoylphosphatidylserine -> CO2 + Dianteisoheptadecanoylphosphatidylethanolamine in the cytosol. anteisoheptadecanoyl-phosphatidylserine decarboxylase (EC 4.1.1.65), no gene assigned.
- CoA + 2 H+ + 12-methyl-tetra-decanoyl-ACP <-> fa4coa + ACP in the cytosol. 12-methyl-tetra-decanoyl-ACP:[acyl-carrier-protein] transferase (EC 2.3.1.0), encoded by 1580_._134_._peg_._1569.
- CoA + 2 H+ + 12-methyl-tridecanoyl-ACP <-> fa1coa + ACP in the cytosol. 12-methyl-tridecanoyl-ACP:[acyl-carrier-protein] transferase (EC 2.3.1.0), encoded by 1580_._134_._peg_._1569.
- CoA + 2 H+ + 15-methyl-hexa-decanoyl-ACP <-> fa11coa + ACP in the cytosol. 15-methyl-hexa-decanoyl-ACP:[acyl-carrier-protein] transferase (EC 2.3.1.0), encoded by 1580_._134_._peg_._1569.
- CoA + 2 H+ + 14-methyl-pentadecanoyl-ACP <-> fa6coa + ACP in the cytosol. 14-methyl-pentadecanoyl-ACP:[acyl-carrier-protein] transferase (EC 2.3.1.0), encoded by 1580_._134_._peg_._1569.
- Isovaleryl-CoA + ACP <-> CoA + H+ + isovaleryl-ACP in the cytosol. 3-methylbutanoyl-CoA:[acyl-carrier-protein] transferase (EC 2.3.1.0), encoded by 1580_._134_._peg_._1569.
- Malonyl-acyl-carrierprotein- + isovaleryl-ACP -> CO2 + ACP + 5-methyl-3-oxo-hexanoyl-ACP in the cytosol. 3-methylbutanoyl-ACP:malonyl-[acyl-carrier-protein] C-acyltransferase (decarboxylating) (EC 2.3.1.0), encoded by 1580_._134_._peg_._1567 and 1580_._134_._peg_._1571.
- NADPH + H+ + 5-methyl-3-oxo-hexanoyl-ACP -> NADP + 5-methyl-3-hydroxy-hexanoyl-ACP in the cytosol. 5-methyl-3-oxo-hexanoyl-ACP:NADP+ oxidoreductase (EC 1.1.1.0), no gene assigned.
- 5-methyl-3-hydroxy-hexanoyl-ACP -> H2O + 5-methyl-trans-hex-2-enoyl-ACP in the cytosol. 5-methyl-3-hydroxy-hexanoyl-ACP hydro-lyase (EC 4.2.1.0), no gene assigned.
- NADH + H+ + 5-methyl-trans-hex-2-enoyl-ACP -> NAD + 5-methyl-hexanoyl-ACP in the cytosol. 5-methyl-trans-hex-2-enoyl-ACP:NAD+ oxidoreductase (A-specific) (EC 1.3.1.0), encoded by 1580_._134_._peg_._1577.
- Malonyl-acyl-carrierprotein- + 5-methyl-hexanoyl-ACP -> CO2 + ACP + 7-methyl-3-oxo-octanoyl-ACP in the cytosol. 5-methyl-hexanoyl-ACP:malonyl-[acyl-carrier-protein] C-acyltransferase (decarboxylating) (EC 2.3.1.0), encoded by 1580_._134_._peg_._1567 and 1580_._134_._peg_._1571.
- NADPH + H+ + 7-methyl-3-oxo-octanoyl-ACP -> NADP + 7-methyl-3-hydroxy-octanoyl-ACP in the cytosol. 7-methyl-3-oxo-octanoyl-ACP:NADP+ oxidoreductase (EC 1.1.1.0), no gene assigned.
- 7-methyl-3-hydroxy-octanoyl-ACP -> H2O + 7-methyl-trans-oct-2-enoyl-ACP in the cytosol. 7-methyl-3-hydroxy-octanoyl-ACP hydro-lyase (EC 4.2.1.0), no gene assigned.
- NADH + H+ + 7-methyl-trans-oct-2-enoyl-ACP -> NAD + 7-methyl-octanoyl-ACP in the cytosol. 7-methyl-trans-oct-2-enoyl-ACP:NAD+ oxidoreductase (A-specific) (EC 1.3.1.0), encoded by 1580_._134_._peg_._1577.
- Malonyl-acyl-carrierprotein- + 7-methyl-octanoyl-ACP -> CO2 + ACP + 9-methyl-3-oxo-decanoyl-ACP in the cytosol. 7-methyl-octanoyl-ACP:malonyl-[acyl-carrier-protein] C-acyltransferase (decarboxylating) (EC 2.3.1.0), encoded by 1580_._134_._peg_._1567 and 1580_._134_._peg_._1571.
- NADPH + H+ + 9-methyl-3-oxo-decanoyl-ACP -> NADP + 9-methyl-3-hydroxy-decanoyl-ACP in the cytosol. 9-methyl-3-oxo-decanoyl-ACP:NADP+ oxidoreductase (EC 1.1.1.0), no gene assigned.
- 9-methyl-3-hydroxy-decanoyl-ACP -> H2O + 9-methyl-trans-dec-2-enoyl-ACP in the cytosol. 9-methyl-3-hydroxy-decanoyl-ACP hydro-lyase (EC 4.2.1.0), no gene assigned.
- NADH + H+ + 9-methyl-trans-dec-2-enoyl-ACP -> NAD + 9-methyl-decanoyl-ACP in the cytosol. 9-methyl-trans-dec-2-enoyl-ACP:NAD+ oxidoreductase (A-specific) (EC 1.3.1.0), encoded by 1580_._134_._peg_._1577.
- Malonyl-acyl-carrierprotein- + 9-methyl-decanoyl-ACP -> CO2 + ACP + 11-methyl-3-oxo-dodecanoyl-ACP in the cytosol. 9-methyl-decanoyl-ACP:malonyl-[acyl-carrier-protein] C-acyltransferase (decarboxylating) (EC 2.3.1.0), encoded by 1580_._134_._peg_._1567 and 1580_._134_._peg_._1571.
- NADPH + H+ + 11-methyl-3-oxo-dodecanoyl-ACP -> NADP + 11-methyl-3-hydroxy-dodecanoyl-ACP in the cytosol. 11-methyl-3-oxo-dodecanoyl-ACP:NADP+ oxidoreductase (EC 1.1.1.0), no gene assigned.
- 11-methyl-3-hydroxy-dodecanoyl-ACP -> H2O + 11-methyl-trans-dodec-2-enoyl-ACP in the cytosol. 11-methyl-3-hydroxy-dodecanoyl-ACP hydro-lyase (EC 4.2.1.0), no gene assigned.
- NADH + H+ + 11-methyl-trans-dodec-2-enoyl-ACP -> NAD + 11-methyl-dodecanoyl-ACP in the cytosol. 11-methyl-trans-dodec-2-enoyl-ACP:NAD+ oxidoreductase (A-specific) (EC 1.3.1.0), encoded by 1580_._134_._peg_._1577.
- Malonyl-acyl-carrierprotein- + 11-methyl-dodecanoyl-ACP -> CO2 + ACP + 13-methyl-3-oxo-tetra-decanoyl-ACP in the cytosol. 11-methyl-dodecanoyl-ACP:malonyl-[acyl-carrier-protein] C-acyltransferase (decarboxylating) (EC 2.3.1.0), encoded by 1580_._134_._peg_._1567 and 1580_._134_._peg_._1571.
- NADPH + H+ + 13-methyl-3-oxo-tetra-decanoyl-ACP -> NADP + 13-methyl-3-hydroxy-tetra-decanoyl-ACP in the cytosol. 13-methyl-3-oxo-tetra-decanoyl-ACP:NADP+ oxidoreductase (EC 1.1.1.0), no gene assigned.
- 13-methyl-3-hydroxy-tetra-decanoyl-ACP -> H2O + 13-methyl-trans-tetra-dec-2-enoyl-ACP in the cytosol. 13-methyl-3-hydroxy-tetra-decanoyl-ACP hydro-lyase (EC 4.2.1.0), no gene assigned.
- NADH + H+ + 13-methyl-trans-tetra-dec-2-enoyl-ACP -> NAD + 13-methyl-tetra-decanoyl-ACP in the cytosol. 13-methyl-trans-tetra-dec-2-enoyl-ACP:NAD+ oxidoreductase (A-specific) (EC 1.3.1.0), encoded by 1580_._134_._peg_._1577.
- Malonyl-acyl-carrierprotein- + 13-methyl-tetra-decanoyl-ACP -> CO2 + ACP + 15-methyl-3-oxo-hexa-decanoyl-ACP in the cytosol. 13-methyl-tetra-decanoyl-ACP:malonyl-[acyl-carrier-protein] C-acyltransferase (decarboxylating) (EC 2.3.1.0), encoded by 1580_._134_._peg_._1567 and 1580_._134_._peg_._1571.
- NADPH + H+ + 15-methyl-3-oxo-hexa-decanoyl-ACP -> NADP + 15-methyl-3-hydroxy-hexa-decanoyl-ACP in the cytosol. 15-methyl-3-oxo-hexa-decanoyl-ACP:NADP+ oxidoreductase (EC 1.1.1.0), no gene assigned.
- 15-methyl-3-hydroxy-hexa-decanoyl-ACP -> H2O + 15-methyl-trans-hexa-dec-2-enoyl-ACP in the cytosol. 15-methyl-3-hydroxy-hexa-decanoyl-ACP hydro-lyase (EC 4.2.1.0), no gene assigned.
- NADH + H+ + 15-methyl-trans-hexa-dec-2-enoyl-ACP -> NAD + 15-methyl-hexa-decanoyl-ACP in the cytosol. 15-methyl-trans-hexa-dec-2-enoyl-ACP:NAD+ oxidoreductase (A-specific) (EC 1.3.1.0), encoded by 1580_._134_._peg_._1577.
- NADPH + H+ + 4-methyl-3-oxo-hexanoyl-ACP -> NADP + 4-methyl-3-hydroxy-hexanoyl-ACP in the cytosol. 4-methyl-3-oxo-hexanoyl-ACP:NADP+ oxidoreductase (EC 1.1.1.0), no gene assigned.
- 4-methyl-3-hydroxy-hexanoyl-ACP -> H2O + 4-methyl-trans-hex-2-enoyl-ACP in the cytosol. 4-methyl-3-hydroxy-hexanoyl-ACP hydro-lyase (EC 4.2.1.0), no gene assigned.
- NADH + H+ + 4-methyl-trans-hex-2-enoyl-ACP -> NAD + 4-methyl-hexanoyl-ACP in the cytosol. 4-methyl-trans-hex-2-enoyl-ACP:NAD+ oxidoreductase (A-specific) (EC 1.3.1.0), encoded by 1580_._134_._peg_._1577.
- Malonyl-acyl-carrierprotein- + 4-methyl-hexanoyl-ACP -> CO2 + ACP + 6-methyl-3-oxo-octanoyl-ACP in the cytosol. 4-methyl-hexanoyl-ACP:malonyl-[acyl-carrier-protein] C-acyltransferase (decarboxylating) (EC 2.3.1.0), encoded by 1580_._134_._peg_._1567 and 1580_._134_._peg_._1571.
- NADPH + H+ + 6-methyl-3-oxo-octanoyl-ACP -> NADP + 6-methyl-3-hydroxy-octanoyl-ACP in the cytosol. 6-methyl-3-oxo-octanoyl-ACP:NADP+ oxidoreductase (EC 1.1.1.0), no gene assigned.
- 6-methyl-3-hydroxy-octanoyl-ACP -> H2O + 6-methyl-trans-oct-2-enoyl-ACP in the cytosol. 6-methyl-3-hydroxy-octanoyl-ACP hydro-lyase (EC 4.2.1.0), no gene assigned.
- NADH + H+ + 6-methyl-trans-oct-2-enoyl-ACP -> NAD + 6-methyl-octanoyl-ACP in the cytosol. 6-methyl-trans-oct-2-enoyl-ACP:NAD+ oxidoreductase (A-specific) (EC 1.3.1.0), encoded by 1580_._134_._peg_._1577.
- Malonyl-acyl-carrierprotein- + 6-methyl-octanoyl-ACP -> CO2 + ACP + 8-methyl-3-oxo-decanoyl-ACP in the cytosol. 6-methyl-octanoyl-ACP:malonyl-[acyl-carrier-protein] C-acyltransferase (decarboxylating) (EC 2.3.1.0), encoded by 1580_._134_._peg_._1567 and 1580_._134_._peg_._1571.
- NADPH + H+ + 8-methyl-3-oxo-decanoyl-ACP -> NADP + 8-methyl-3-hydroxy-decanoyl-ACP in the cytosol. 8-methyl-3-oxo-decanoyl-ACP:NADP+ oxidoreductase (EC 1.1.1.0), no gene assigned.
- 8-methyl-3-hydroxy-decanoyl-ACP -> H2O + 8-methyl-trans-dec-2-enoyl-ACP in the cytosol. 8-methyl-3-hydroxy-decanoyl-ACP hydro-lyase (EC 4.2.1.0), no gene assigned.
- NADH + H+ + 8-methyl-trans-dec-2-enoyl-ACP -> NAD + 8-methyl-decanoyl-ACP in the cytosol. 8-methyl-trans-dec-2-enoyl-ACP:NAD+ oxidoreductase (A-specific) (EC 1.3.1.0), encoded by 1580_._134_._peg_._1577.
- Malonyl-acyl-carrierprotein- + 8-methyl-decanoyl-ACP -> CO2 + ACP + 10-methyl-3-oxo-dodecanoyl-ACP in the cytosol. 8-methyl-decanoyl-ACP:malonyl-[acyl-carrier-protein] C-acyltransferase (decarboxylating) (EC 2.3.1.0), encoded by 1580_._134_._peg_._1567 and 1580_._134_._peg_._1571.
- NADPH + H+ + 10-methyl-3-oxo-dodecanoyl-ACP -> NADP + 10-methyl-3-hydroxy-dodecanoyl-ACP in the cytosol. 10-methyl-3-oxo-dodecanoyl-ACP:NADP+ oxidoreductase (EC 1.1.1.0), no gene assigned.
- 10-methyl-3-hydroxy-dodecanoyl-ACP -> H2O + 10-methyl-trans-dodec-2-enoyl-ACP in the cytosol. 10-methyl-3-hydroxy-dodecanoyl-ACP hydro-lyase (EC 4.2.1.0), no gene assigned.
- NADH + H+ + 10-methyl-trans-dodec-2-enoyl-ACP -> NAD + 10-methyl-dodecanoyl-ACP in the cytosol. 10-methyl-trans-dodec-2-enoyl-ACP:NAD+ oxidoreductase (A-specific) (EC 1.3.1.0), encoded by 1580_._134_._peg_._1577.
- Malonyl-acyl-carrierprotein- + 10-methyl-dodecanoyl-ACP -> CO2 + ACP + 12-methyl-3-oxo-tetra-decanoyl-ACP in the cytosol. 10-methyl-dodecanoyl-ACP:malonyl-[acyl-carrier-protein] C-acyltransferase (decarboxylating) (EC 2.3.1.0), encoded by 1580_._134_._peg_._1567 and 1580_._134_._peg_._1571.
- NADPH + H+ + 12-methyl-3-oxo-tetra-decanoyl-ACP -> NADP + 12-methyl-3-hydroxy-tetra-decanoyl-ACP in the cytosol. 12-methyl-3-oxo-tetra-decanoyl-ACP:NADP+ oxidoreductase (EC 1.1.1.0), no gene assigned.
- 12-methyl-3-hydroxy-tetra-decanoyl-ACP -> H2O + 12-methyl-trans-tetra-dec-2-enoyl-ACP in the cytosol. 12-methyl-3-hydroxy-tetra-decanoyl-ACP hydro-lyase (EC 4.2.1.0), no gene assigned.
- NADH + H+ + 12-methyl-trans-tetra-dec-2-enoyl-ACP -> NAD + 12-methyl-tetra-decanoyl-ACP in the cytosol. 12-methyl-trans-tetra-dec-2-enoyl-ACP:NAD+ oxidoreductase (A-specific) (EC 1.3.1.0), encoded by 1580_._134_._peg_._1577.
- Malonyl-acyl-carrierprotein- + 12-methyl-tetra-decanoyl-ACP -> CO2 + ACP + 14-methyl-3-oxo-hexa-decanoyl-ACP in the cytosol. 12-methyl-tetra-decanoyl-ACP:malonyl-[acyl-carrier-protein] C-acyltransferase (decarboxylating) (EC 2.3.1.0), encoded by 1580_._134_._peg_._1567 and 1580_._134_._peg_._1571.
- NADPH + H+ + 14-methyl-3-oxo-hexa-decanoyl-ACP -> NADP + 14-methyl-3-hydroxy-hexa-decanoyl-ACP in the cytosol. 14-methyl-3-oxo-hexa-decanoyl-ACP:NADP+ oxidoreductase (EC 1.1.1.0), no gene assigned.
- 14-methyl-3-hydroxy-hexa-decanoyl-ACP -> H2O + 14-methyl-trans-hexa-dec-2-enoyl-ACP in the cytosol. 14-methyl-3-hydroxy-hexa-decanoyl-ACP hydro-lyase (EC 4.2.1.0), no gene assigned.
- NADH + H+ + 14-methyl-trans-hexa-dec-2-enoyl-ACP -> NAD + 14-methyl-hexa-decanoyl-ACP in the cytosol. 14-methyl-trans-hexa-dec-2-enoyl-ACP:NAD+ oxidoreductase (A-specific) (EC 1.3.1.0), encoded by 1580_._134_._peg_._1577.
- -> DNA replication in the cytosol. DNA replication, encoded by (1580_._134_._peg_._194 or 1580_._134_._peg_._338) and 1580_._134_._peg_._1308 and 1580_._134_._peg_._2035 and 1580_._134_._peg_._2050 and 1580_._134_._peg_._2208 and 1580_._134_._peg_._2373 and 1580_._134_._peg_._2379 and 1580_._134_._peg_._2638 and 1580_._134_._peg_._2911 and 1580_._134_._peg_._2912 and 1580_._134_._peg_._2918 and 1580_._134_._peg_._328 and 1580_._134_._peg_._330 and 1580_._134_._peg_._334 and 1580_._134_._peg_._335 and 1580_._134_._peg_._411 and 1580_._134_._peg_._421 and 1580_._134_._peg_._422 and 1580_._134_._peg_._428.
- ATP + Guanidinoethyl methyl phosphate <-> ADP + H+ + N'-Phosphoguanidinoethyl methyl phosphate in the cytosol. ATP:guanidinoethyyl-methyl-phosphate phosphotransferase (EC 2.7.3.7), encoded by 1580_._134_._peg_._983.
- Succinylbenzoyl-CoA -> CoA + 1-4-Dihydroxy-2-naphthoate in the cytosol. O-Succinylbenzoyl-CoA 1,4-dihydroxy-2-naphthoate-lyase (EC 4.1.3.36), encoded by 1580_._134_._peg_._2578.
- ATP + H+ + ribose-5-phosphate <-> ADP + Ribose 1,5-bisphosphate in the cytosol. ATP:D-ribose-5-phosphate 1-phosphotransferase (EC 2.7.1.18), encoded by 1580_._134_._peg_._2868.
- CMP-N-acetylneuraminate + GT1a <-> CMP + H+ + GQ1 in the cytosol. rxn03463 (EC 2.4.99.8), encoded by 1580_._134_._peg_._229.
- Neu5Ac + GT1b <-> H2O + GQ1 in the cytosol. Acylneuraminyl hydrolase (EC 3.2.1.18), encoded by 1580_._134_._peg_._2450 or 1580_._134_._peg_._761.
- H2O + LACT <-> D-Glucose + Galactose in the cytosol. Lactose galactohydrolase (EC 3.2.1.108, 3.2.1.23), encoded by 1580_._134_._peg_._806 or 1580_._134_._peg_._2452 or 1580_._134_._peg_._805 or 1580_._134_._peg_._2452.
- H2O + Maltopentaose <-> D-Glucose + Maltotetraose in the cytosol. Maltodextrin glucosidase (maltopentaose), encoded by 1580_._134_._peg_._1401.
- 2 H+ + 2 Glucose-1-phosphate <-> D-Glucose + D-glucose-1,6-biphosphate in the cytosol. D-Glucose-1-phosphate:D-glucose-1-phosphate 6-phosphotransferase (EC 2.7.1.41), encoded by 1580_._134_._peg_._1033 or 1580_._134_._peg_._1046 or 1580_._134_._peg_._2441 or 1580_._134_._peg_._2879.
- H2O + Maltohexaose <-> D-Glucose + Maltopentaose in the cytosol. Maltodextrin glucosidase (maltohexaose), encoded by 1580_._134_._peg_._1401.
- H2O + Maltotetraose <-> D-Glucose + Amylotriose in the cytosol. Maltodextrin glucosidase (maltotetraose), encoded by 1580_._134_._peg_._1401.
- D-Glucose <-> D-Fructose in the cytosol. D-glucose aldose-ketose-isomerase (EC 5.3.1.5), encoded by 1580_._134_._peg_._2100 or 1580_._134_._peg_._2287.
- ATP + D-Fructose <-> ADP + H+ + D-fructose-6-phosphate in the cytosol. ATP:D-fructose 6-phosphotransferase (EC 2.7.1.1, 2.7.1.4), encoded by 1580_._134_._peg_._1418.
- ITP + D-fructose-6-phosphate <-> H+ + IDP + D-fructose-1,6-bisphosphate in the cytosol. ITP:D-fructose-6-phosphate 1-phosphotransferase (EC 2.7.1.11), encoded by 1580_._134_._peg_._1704 or 1580_._134_._peg_._1990.
- UTP + D-fructose-6-phosphate <-> UDP + H+ + D-fructose-1,6-bisphosphate in the cytosol. UTP:D-fructose-6-phosphate 1-phosphotransferase (EC 2.7.1.11), encoded by 1580_._134_._peg_._1704 or 1580_._134_._peg_._1990.
- ADP + D-fructose-6-phosphate <-> AMP + 2 H+ + D-fructose-1,6-bisphosphate in the cytosol. ADP:D-fructose-6-phosphate 1-phosphotransferase (EC 2.7.1.146), encoded by 1580_._134_._peg_._1979 or 1580_._134_._peg_._97.
- CTP + D-fructose-6-phosphate <-> H+ + CDP + D-fructose-1,6-bisphosphate in the cytosol. CTP:D-fructose-6-phosphate 1-phosphotransferase (EC 2.7.1.11), encoded by 1580_._134_._peg_._1704 or 1580_._134_._peg_._1990.
- D-mannose-6-phosphate <-> D-fructose-6-phosphate in the cytosol. D-mannose-6-phosphate aldose-ketose-isomerase (EC 5.3.1.8), encoded by 1580_._134_._peg_._885.
- D-glucose-6-phosphate <-> D-fructose-6-phosphate in the cytosol. D-glucose-6-phosphate aldose-ketose-isomerase (EC 5.3.1.9), encoded by 1580_._134_._peg_._2287.